Phenylalanine metabolism in Saccharomyces cerevisiae S288C
Subsystem of The Consensus Genome-Scale Metabolic Model of Yeast (hongzhonglu/digital_cell_course), a genome-scale metabolic model of Saccharomyces cerevisiae S288C. It holds 7 reactions and 11 genes.

1. aldehyde dehydrogenase (2-phenylethanol, NAD), EC 1.1.1.1
   H+ + NADH + phenylacetaldehyde → 2-phenylethanol + NAD  (mitochondrion)
   Genes: ADH4 or ADH3
   Evidence: PMID 12499363

2. phenylpyruvate decarboxylase, EC 4.1.1.43
   H+ + keto-phenylpyruvate → carbon dioxide + phenylacetaldehyde  (cytoplasm)
   Genes: ARO10
   Evidence: PMID 12902239
   Note: MetaNetX ID curated (PR #220)

3. aldehyde dehydrogenase (2-phenylethanol, NAD), EC 1.1.1.-, 1.1.1.1, 1.1.1.284
   H+ + NADH + phenylacetaldehyde → 2-phenylethanol + NAD  (cytoplasm)
   Genes: ADH5 or SFA1 or ADH1
   Evidence: PMID 12702265

4. aldehyde dehydrogenase (2-phenylethanol, NADP), EC 1.1.1.2
   H+ + NADPH + phenylacetaldehyde → 2-phenylethanol + NADP(+)  (cytoplasm)
   Genes: ADH7 or ADH6
   Evidence: PMID 11742541, 12423374

5. aldehyde dehydrogenase (phenylacetaldehyde, NAD), EC 1.2.1.3
   H2O + NAD + phenylacetaldehyde → 2 H+ + NADH + phenylacetic acid  (cytoplasm)
   Genes: ALD3 or ALD2
   Evidence: PMID 8801420

6. 2-phenylacetamide amidohydrolase, EC 3.5.1.4
   H2O + 2-Phenylacetamide ⇌ ammonium + phenylacetic acid  (cytoplasm)
   Genes: AMD2
   Note: added after new annotation (PR #142)

7. R06790
   H+ + phenylacetic acid → 4-hydroxyphenyl acetate  (cytoplasm)
   Note: metabolites observed in metabolomics data (PR #156) | MetaNetX ID curated (PR #220)